iLB1025_tmp (combogenomics/SyntheticMicrobialLoop), a genome-scale metabolic model of an organism or community that the file does not name: subsystems with one or two reactions
The model file names no subsystems; reactions are grouped by the subsystem or pathway that their identifiers have in BiGG, VMH, KEGG or MetaCyc, so a group may be only a fragment of its pathway.

1. Pyruvate phosphate dikinase, EC 2.7.9.1
   ATP + Phosphate + Pyruvate -> AMP + H+ + Phosphoenolpyruvate + Diphosphate  (chloroplast)
   Genes: 304572
2. Phosphoenolpyruvate carboxylase
   CO2 + H2O + Phosphoenolpyruvate -> H+ + Oxaloacetate + Phosphate  (chloroplast)
   Genes: 308762
Subsystem: Carbon fixation

1. Serine O-acetyltransferase, EC 2.3.1.30
   Acetyl-CoA + L-Serine -> O-Acetyl-L-serine + CoA  (chloroplast)
   Genes: 306306
Subsystem: Cysteine metabolism;Sulfur metabolism

1. threonine ammonia-lyase, EC 4.3.1.19
   L-Threonine -> 2-Oxobutanoate + NH4+  (mitochondrion)
   Genes: 311078 or 307855
Subsystem: Valine, leucine and isoleucine biosynthesis

1. 5,10-Methylenetetrahydrofolate:3-methyl-2-oxobutanoate hydroxymethyltransferase, EC 2.1.2.11
   3-Methyl-2-oxobutanoic acid + H2O + 5,10-Methylenetetrahydrofolate -> 2-Dehydropantoate + 5,6,7,8-Tetrahydrofolate  (mitochondrion)
   Genes: 300801
Subsystem: Pantothenate and CoA biosynthesis

1. 2-isopropylmalate synthase, chloroplast, EC 2.3.3.13
   3-Methyl-2-oxobutanoic acid + Acetyl-CoA + H2O -> 3-Carboxy-3-hydroxy-4-methylpentanoate + CoA + H+  (chloroplast)
   Genes: 305715
Subsystem: Valine, leucine, and isoleucine metabolism

1. 4'-Phosphopantothenate:L-cysteine ligase (CTP), EC 6.3.2.5
   D-4'-Phosphopantothenate + CTP + L-Cysteine -> (R)-4'-Phosphopantothenoyl-L-cysteine + CMP + H+ + Diphosphate  (mitochondrion)
   Genes: 303306
2. D-pantoate:beta-alanine ligase (AMP-forming), EC 6.3.2.1
   Beta-alanine + ATP + (R)-Pantoate -> AMP + H+ + Pantothenate + Diphosphate  (mitochondrion)
   Genes: 300959
Subsystem: Cofactor biosynthesis: Pantothenate and CoA biosynthesis

1. 5-Methyltetrahydrofolate:L-homocysteine S-methyltransferase, EC 2.1.1.13
   L-Methionine + 5,6,7,8-Tetrahydrofolate <-> 5-Methyltetrahydrofolate + L-Homocysteine  (cytoplasm)
   Genes: 300134
Subsystem: Methionine Metabolism

1. ornithine carbamoyltransferase, mitochondrial, EC 2.1.3.3
   Carbamoyl phosphate + Ornithine <-> L-Citrulline + H+ + Phosphate  (mitochondrion)
   Genes: 305170
Subsystem: Arginine and proline metabolism;Urea cycle and metabolism of amino groups

1. hydroxymethylglutaryl-coa lyase, EC 4.1.3.4
   (S)-3-Hydroxy-3-methylglutaryl-CoA -> Acetoacetate + Acetyl-CoA  (mitochondrion)
   Genes: 308428
Subsystem: Terpenoid backbone biosynthesis

1. Methylcrotonoyl-coa carboxylase, EC 6.4.1.4
   3-Methylcrotonyl-CoA + ATP + Bicarbonate -> 3-Methylglutaconyl-CoA + ADP + H+ + Phosphate  (mitochondrion)
   Genes: 307653 and 308259
2. Methylglutaconyl-coa hydratase, EC 4.2.1.18
   3-Methylglutaconyl-CoA + H2O <-> (S)-3-Hydroxy-3-methylglutaryl-CoA  (mitochondrion)
   Genes: 309435
Subsystem: Valine, leucine and isoleucine degradation

1. aspartate-semialdehyde dehydrogenase, EC 1.2.1.11
   4-Phospho-L-aspartate + H+ + NADPH -> L-Aspartate 4-semialdehyde + NADP+ + Phosphate  (chloroplast)
   Genes: 301587
Subsystem: Glycine, serine and threonine metabolism;Lysine biosynthesis

1. Phosphoribosylformylglycinamidine cyclo-ligase, EC 6.3.3.1
   ATP + 2-(Formamido)-N1-(5'-phosphoribosyl)acetamidine -> ADP + 5-Amino-1-(5-phospho-D-ribosyl)imidazole + 2 H+ + Phosphate  (cytoplasm)
   Genes: 302333
2. Phosphoribosylamine-glycine ligase, EC 6.3.4.13
   ATP + Glycine + 5-Phosphoribosylamine -> ADP + N1-(5-Phospho-D-ribosyl)glycinamide + H+ + Phosphate  (cytoplasm)
   Genes: 302333
Subsystem: Purine metabolism (De novo)

1. glutathione synthase, EC 6.3.2.3
   ATP + gamma-L-Glutamyl-L-cysteine + Glycine -> ADP + Glutathione, reduced + H+ + Phosphate  (chloroplast)
   Genes: 303573
Subsystem: Metabolism of other amino acids: Glutathione metabolism

1. histidinol dehydrogenase, EC 1.1.1.23
   H2O + L-Histidinol + 2 NAD+ -> 3 H+ + L-Histidine + 2 NADH  (cytoplasm)
   Genes: 302827
2. imidazoleglycerol-phosphate dehydratase, EC 4.2.1.19
   D-erythro-1-(Imidazol-4-yl)glycerol 3-phosphate -> H2O + 3-(Imidazol-4-yl)-2-oxopropyl phosphate  (cytoplasm)
   Genes: 308126
Subsystem: Histidine metabolism

1. presqualene-diphosphate synthase, EC 2.5.1.103, 2.5.1.21, 2.5.1.96
   2 trans,trans-Farnesyl diphosphate -> Diphosphate + Presqualene diphosphate  (cytoplasm)
   Genes: 308303
2. Selenite transport via diffusion
   Selenite [extracellular space] <-> Selenite [cytoplasm]
Subsystem: Inorganic Ion Transport and Metabolism

1. squalene synthase, EC 2.5.1.21
   H+ + NADPH + Presqualene diphosphate -> NADP+ + Diphosphate + Squalene  (cytoplasm)
   Genes: 308303
Subsystem: Sterol Metabolism

1. fatty-acyl-ACP hydrolase (n-C18:0), EC 3.1.2.14
   H2O + Octadecanoyl-[acyl-carrier protein] (C18:0) -> Acyl-carrier protein + H+ + Octadecanoate (C18:0)  (chloroplast)
   Genes: 309713
2. Acyl-CoA synthetase (7:0)
   ATP + CoA + Heptanoate -> AMP + heptanoyl-COA + Diphosphate  (cytoplasm)
   Genes: 310127 or 301842
Subsystem: Fatty Acid Metabolism

1. Hydroxyglutarate dehydrogenase, ferrocytochrome c dependent
   2-Hydroxyglutarate + FAD, oxidized -> 2-Oxoglutarate + FADH2, reduced  (mitochondrion)
   Genes: 310066
2. alpha ketoglutarate reductase; NAD dependent
   2-Hydroxyglutarate + NAD+ <-> 2-Oxoglutarate + H+ + NADH  (mitochondrion)
   Genes: 308015 or 305962
Subsystem: Butanoate metabolism

1. Catalase, EC 1.11.1.21, 1.11.1.6
   2 Hydrogen peroxide -> 2 H2O + Oxygen  (peroxisome)
   Genes: 305564 or 302601
Subsystem: ROS Detoxification

1. L-threonine deaminase, EC 1.1.1.103
   L-Threonine -> 2-Oxobutanoate + NH4+  (cytoplasm)
   Genes: 311078
Subsystem: Glycine and Serine Metabolism

1. Homoserine dehydrogenase, EC 1.1.1.3
   L-Aspartate 4-semialdehyde + H+ + NADH <-> L-Homoserine + NAD+  (chloroplast)
   Genes: 311803 or 306602
Subsystem: Amino acid metabolism: Homoserine biosynthesis

1. 4a-hydroxytetrahydrobiopterin dehydratase
   4a-Hydroxytetrahydrobiopterin -> Dihydrobiopterin + H2O  (mitochondrion)
   Genes: 308599
Subsystem: Amino acid metabolism: Phenylalanine metabolism

1. long-chain acyl-CoA synthetase (20:5(5Z,8Z,11Z,14Z,17Z))
   ATP + CoA + (5Z,8Z,11Z,14Z,17Z)-eicosapentaenoic acid -> AMP + Diphosphate + (5Z,8Z,11Z,14Z,17Z)-eicosapentaenoyl-CoA  (cytoplasm)
   Genes: 310127 or 301842
Subsystem: Fatty acid activation

1. Acyl-CoA dehydrogenase (16:0)
   FAD, oxidized + Palmitoyl-CoA (C16:0) -> FADH2, reduced + (2E)-hexadecenoyl-CoA  (mitochondrion)
   Genes: 309784 or 311550
Subsystem: Fatty Acid Degradation

1. Octanoyl-[acp]:sulfur sulfurtransferase
   2 S-Adenosyl-L-methionine + 2 L-Cysteine + 2 Ferredoxin (reduced) [2Fe-2S] + Octanoyl-[acyl-carrier protein] (C8:0) -> 2 L-Alanine + 2 5-Deoxyadenosine + 2 Ferredoxin (oxidized) [2Fe-2S] + Lipoyl-[acp] + 2 L-Methionine  (mitochondrion)
   Genes: (303370 and 311683 and 305304) or (303370 and 311683 and 303106) or (306492 and 311683 and 305304) or (306492 and 311683 and 303106)
2. Lipoyl-ACP:protein lipoyltransferase
   Lipoyl-[acp] + NH4+ -> Acyl-carrier protein + H+ + Lipoamide  (mitochondrion)
   Genes: 304908
Subsystem: Cofactor biosynthesis: Lipoate biosynthesis

1. GTP phosphohydrolase
   GTP + H2O -> GDP + H+ + Phosphate  (cytoplasm)
   Genes: 304114
Subsystem: Nucleotide interconversion

1. IDP-apyrase, EC 3.6.1.5, 3.6.1.6, 3.6.1.64
   H2O + IDP -> H+ + IMP + Phosphate  (cytoplasm)
   Genes: 304114
Subsystem: Nucleotides

1. Glutaryl-CoA dehydrogenase
   FAD, oxidized + Glutaryl-CoA + H+ -> (2E)-butenoyl-CoA (Crotonyl-CoA) + CO2 + FADH2, reduced  (mitochondrion)
   Genes: 305530
Subsystem: Lysine degradation

1. Asparagine-oxo-acid transaminase
   L-Asparagine + Pyruvate <-> 2-Oxosuccinamate + L-Alanine  (chloroplast)
   Genes: 309454 or 309690 or 304116
2. Asparagine-oxo-acid transaminase
   L-Asparagine + Pyruvate <-> 2-Oxosuccinamate + L-Alanine  (mitochondrion)
   Genes: 304116 or 307371
Subsystem: Amino acid metabolism: Asparagine metabolism

1. Hydroxymethylglutaryl CoA synthase, EC 2.3.3.10
   Acetoacetyl-CoA + Acetyl-CoA + H2O -> CoA + H+ + (S)-3-Hydroxy-3-methylglutaryl-CoA  (mitochondrion)
   Genes: 307351
2. Squalene epoxidase (NADP)
   H+ + NADPH + Oxygen + Squalene -> (S)-Squalene-2,3-epoxide + H2O + NADP+  (cytoplasm)
   Genes: 301069
Subsystem: Cholesterol metabolism

1. Propionyl-CoA carboxylase, EC 6.4.1.3
   ATP + Bicarbonate + Propanoyl-CoA -> ADP + H+ + (S)-Methylmalonyl-CoA + Phosphate  (mitochondrion)
   Genes: 312000 and 311269
Subsystem: Propanoate metabolism

1. Choline dehydrogenase, EC 1.1.1, 1.1.1.1
   Choline + NAD+ -> Betaine aldehyde + H+ + NADH  (cytoplasm)
   Genes: 309504 or 311396
Subsystem: Other Amino Acid Metabolism

1. Dimethylglycine dehydrogenase
   Dimethylglycine + FAD, oxidized + H2O <-> FADH2, reduced + Formaldehyde + Sarcosine  (mitochondrion)
   Genes: 308331
2. Betaine-homocysteine S-methyltransferase, EC 2.1.1.5
   Betaine + L-Homocysteine -> Dimethylglycine + L-Methionine  (cytoplasm)
   Genes: 308752 or 300977
Subsystem: Glycine, serine and threonine metabolism

1. Cystathionine gamma-synthase
   O-Acetyl-L-homoserine + L-Cysteine -> Acetate + L-Cystathionine + H+  (mitochondrion)
   Genes: 309335
Subsystem: Amino acid metabolism: Homocysteine biosynthesis

1. Dehydroascorbate oxidoreductase
   Dehydroascorbate + 2 Glutathione, reduced -> L-Ascorbate + Glutathione disulfide, oxidized + H+  (cytoplasm)
   Genes: 302221 or 305881 or 300365 or 306219
Subsystem: Vitamin C metabolism

1. Nitrate transport, extracellular
   Nitrate [extracellular space] <-> Nitrate [cytoplasm]
   Genes: 301227
Subsystem: NO3 transport

1. Dolichol kinase, EC 2.7.1.108
   CTP + Dolichol -> CDP + Dolichyl phosphate + H+  (cytoplasm)
   Genes: 308791
Subsystem: Glycoprotein Metabolism

1. 2-aminoadipate transaminase, EC 2.6.1.39
   L-2-Aminoadipate + 2-Oxoglutarate -> 2-Oxoadipate + L-Glutamate  (cytoplasm)
   Genes: 303368 or 301554 or 309645
Subsystem: Lysine metabolism

1. Isocitrate shuttle
   Isocitrate [peroxisome] <-> Isocitrate [cytoplasm]
   Genes: 306974
Subsystem: Transport, Peroxisomal

1. beta-Aminopropion-aldehyde:NAD+ oxidoreductase
   beta-Aminopropion aldehyde + H2O + NAD+ -> beta-Alanine + 2 H+ + NADH  (cytoplasm)
   Genes: 301160
Subsystem: beta-Alanine metabolism

1. Deaminido NAD diphosphatase, EC 3.6.1.22, 3.6.1.9
   Deamino-NAD+ + H2O -> AMP + 2 H+ + Nicotinate D-ribonucleotide  (cytoplasm)
   Genes: 309267
Subsystem: NAD Metabolism

1. Ribulokinase/ribulose-5-phosphate 3-epimerase (Xylulose-5P forming)
   ATP + D-Ribulose -> ADP + H+ + D-Xylulose 5-phosphate  (chloroplast)
   Genes: 302013
Subsystem: Pentose interconversions

1. Trehalose-6-phosphate synthase/phosphatase
   D-Glucose 6-phosphate + H2O + UDP-glucose -> H+ + Phosphate + Trehalose + UDP  (cytoplasm)
   Genes: 312037 or 302677
Subsystem: Starch and sucrose metabolism

1. Carbamoyl phosphate synthase (ammonia), EC 6.3.4.16
   2 ATP + CO2 + H2O + NH4+ -> 2 ADP + Carbamoyl phosphate + 3 H+ + Phosphate  (mitochondrion)
   Genes: 309585
Subsystem: UREA CYCLE

1. Non-growth associated ATP maintenance, EC 3.6.1.15, 3.6.1.3, 3.6.1.5
   ATP + H2O -> ADP + H+ + Phosphate  (cytoplasm)
2. Non-growth associated ATP maintenance, EC 3.6.1.15, 3.6.1.3, 3.6.1.5
   ATP + H2O -> ADP + H+ + Phosphate  (mitochondrion)
Subsystem: Biomass and maintenance functions

1. S-adenosyl-L-methionine:2-methyl-6-solanyl-1,4-benzoquinol C3-methyltransferase
   2-Methyl-6-solanyl-1,4-benzoquinol + S-Adenosyl-L-methionine -> S-Adenosyl-L-homocysteine + H+ + Plastoquinol-9  (chloroplast)
   Genes: 307665
Subsystem: Plastoquinol biosynthesis

1. 1,4-dihydroxy-2-naphthoate phytyltransferase
   1,4-Dihydroxy-2-naphthoate + NADP+ + Phytyl diphosphate -> CO2 + Demethylphylloquinone + NADPH + Diphosphate  (chloroplast)
   Genes: 305632
2. S-adenosylmethione:2-demthylphylloquinone methyltransferase
   S-Adenosyl-L-methionine + Demethylphylloquinone -> S-Adenosyl-L-homocysteine + H+ + Phylloquinone  (chloroplast)
   Genes: 304219
Subsystem: Phylloquinone biosynthesis

1. Succinate:fumarate antiporter
   Fumarate [mitochondrion] + Succinate [cytoplasm] -> Fumarate [cytoplasm] + Succinate [mitochondrion]
   Genes: 309352
Subsystem: FUM transport

1. Pantetheine-phosphate adenylyltransferase
   ATP + H+ + Pantetheine 4-phosphate <-> Dephospho-CoA + Diphosphate  (mitochondrion)
   Genes: 304706 or 311462
Subsystem: COA SYNTHESIS

1. Pyruvate transport out of peroxisome into the cytosol
   Pyruvate [peroxisome] -> Pyruvate [cytoplasm]
   Genes: 306974
Subsystem: Transport, Glycosomal

1. N-acetylglucosamine-6-phosphate synthase, EC 2.3.1.4
   Acetyl-CoA + D-Glucosamine 6-phosphate -> N-acetyl-D-glucosamine 6-phosphate + CoA + H+  (cytoplasm)
   Genes: 311726
2. Phosphoacetylglucosamine mutase, EC 5.4.2.3
   N-acetyl-D-glucosamine 6-phosphate <-> N-acetyl-D-glucosamine 1-phosphate  (cytoplasm)
   Genes: (301064 and 301064 and 301064 and 301064) or (301064 and 301064 and 301064 and 301064) or (301064 and 301064 and 301064 and 301064) or (301064 and 301064 and 301064 and 301064)
Subsystem: Aminosugars metabolism

1. UDP-N-acetylglucosamine diphosphorylase, EC 2.7.7.23
   N-acetyl-D-glucosamine 6-phosphate + H+ + UTP -> Diphosphate + UDP-N-acetyl-alpha-D-glucosamine  (cytoplasm)
   Genes: 302340
Subsystem: Amino sugar metabolism

1. FAD transport from the chloroplast to the cytosol
   FAD, oxidized [chloroplast] -> FAD, oxidized [cytoplasm]
2. FAD transport from the cytosol to mitochondria
   FAD, oxidized [cytoplasm] -> FAD, oxidized [mitochondrion]
Subsystem: Transport, Inner Membrane

1. Betaine lipid synthase (20:5(5Z,8Z,11Z,14Z,17Z)/16:1(9Z))
   1,2-Diacyl-sn-glycerol(20:5(5Z,8Z,11Z,14Z,17Z)/16:1(9Z)) + 4 S-Adenosyl-L-methionine -> 5'-Methylthioadenosine + 3 S-Adenosyl-L-homocysteine + Diacylglyceryl-N,N,N-trimethyl-beta-alanine (20:5(5Z,8Z,11Z,14Z,17Z)/16:1(9Z)) + 4 H+  (cytoplasm)
   Genes: 304842
2. Betaine lipid synthase (20:5(5Z,8Z,11Z,14Z,17Z)/20:5(5Z,8Z,11Z,14Z,17Z))
   1,2-Diacyl-sn-glycerol(20:5(5Z,8Z,11Z,14Z,17Z)/20:5(5Z,8Z,11Z,14Z,17Z)) + 4 S-Adenosyl-L-methionine -> 5'-Methylthioadenosine + 3 S-Adenosyl-L-homocysteine + Diacylglyceryl-N,N,N-trimethyl-beta-alanine (20:5(5Z,8Z,11Z,14Z,17Z)/20:5(5Z,8Z,11Z,14Z,17Z)) + 4 H+  (cytoplasm)
   Genes: 304842
Subsystem: Betaine lipid biosynthesis

1. Biomass equation for model testing
   0.215 biomass: carbohydrates [cytoplasm] + 0.005 Biomass: DNA [cytoplasm] + 0.325 Biomass: membrane lipids [cytoplasm] + 0.023 biomass: chlorophylls and pigments [chloroplast] + 0.343 biomass: proteins and amino acids [cytoplasm] + 0.037 Biomass: RNA [cytoplasm] + 0.052 Biomass: Triacylglycerides [cytoplasm] -> biomass: total [cytoplasm]
Subsystem: Modeling: Biomass

1. Histidine degradation to glu_l
   3 H2O + L-Histidine -> Formamide + L-Glutamate + NH4+  (cytoplasm)
Subsystem: Amino acid metabolism: Histidine metabolism

1. Non-growth associated ATP maintenance, EC 3.6.1.15, 3.6.1.3, 3.6.1.5
   ATP + H2O -> ADP + H+ + Phosphate  (chloroplast)
Subsystem: Modeling: ATP maintenance